Pathway: Fatty acid metabolism - Terrirhizobium terrae
KEGG pathway asit01212
Organism: Terrirhizobium terrae (Prokaryotes > Bacteria > Alphaproteobacteria > Terrirhizobium)
Genes are placed on KEGG's reference pathway by orthology. The organism may not use every step.
Class: Pathway map

Fatty acid biosynthesis, elongation (module M00083, complete in this genome):
1. Acetyl-[acyl-carrier protein] + Malonyl-[acyl-carrier protein] => Acetoacetyl-[acp]. Acetyl-[acyl-carrier protein] + Malonyl-[acyl-carrier protein] <=> Acetoacetyl-[acp] + CO2 + Acyl-carrier protein (R04355, EC 2.3.1.179, 2.3.1.41). Catalysed by 3-oxoacyl-[acyl-carrier-protein] synthase I: fabB (N7E02_15895); 3-oxoacyl-[acyl-carrier-protein] synthase II: fabF (N7E02_22525), N7E02_25995.
2. Acetoacetyl-[acp] => (3R)-3-Hydroxybutanoyl-[acyl-carrier protein]. (3R)-3-Hydroxybutanoyl-[acyl-carrier protein] + NADP+ <=> Acetoacetyl-[acp] + NADPH + H+ (R04533, EC 1.1.1.100). Catalysed by 3-oxoacyl-[acyl-carrier protein] reductase: N7E02_00130, N7E02_05920, N7E02_06030, N7E02_06160, N7E02_06260, N7E02_13940, N7E02_21840, fabG (N7E02_22515).
3. (3R)-3-Hydroxybutanoyl-[acyl-carrier protein] => But-2-enoyl-[acyl-carrier protein]. (3R)-3-Hydroxybutanoyl-[acyl-carrier protein] <=> But-2-enoyl-[acyl-carrier protein] + H2O (R04428, EC 4.2.1.59). Catalysed by 3-hydroxyacyl-[acyl-carrier protein] dehydratase / trans-2-decenoyl-[acyl-carrier protein] isomerase: fabA (N7E02_15900); 3-hydroxyacyl-[acyl-carrier-protein] dehydratase: N7E02_26005, fabZ (N7E02_27110).
4. But-2-enoyl-[acyl-carrier protein] => Butyryl-[acp]. Butyryl-[acp] + NAD+ <=> But-2-enoyl-[acyl-carrier protein] + NADH + H+ (R04429, EC 1.3.1.9). Catalysed by enoyl-[acyl-carrier protein] reductase I: fabI (N7E02_15890), fabI (N7E02_20265). Alternatively: Butyryl-[acp] + NADP+ <=> But-2-enoyl-[acyl-carrier protein] + NADPH + H+ (R04430, EC 1.3.1.10). Catalysed by enoyl-[acyl-carrier protein] reductase I: fabI.
5. Butyryl-[acp] + Malonyl-[acyl-carrier protein] => 3-Oxohexanoyl-[acp]. Butyryl-[acp] + Malonyl-[acyl-carrier protein] <=> 3-Oxohexanoyl-[acp] + CO2 + Acyl-carrier protein (R04952, EC 2.3.1.179, 2.3.1.41). Catalysed by 3-oxoacyl-[acyl-carrier-protein] synthase I: fabB; 3-oxoacyl-[acyl-carrier-protein] synthase II: fabF, N7E02_25995.
6. 3-Oxohexanoyl-[acp] => (3R)-3-Hydroxyhexanoyl-[acyl-carrier protein]. (3R)-3-Hydroxyhexanoyl-[acyl-carrier protein] + NADP+ <=> 3-Oxohexanoyl-[acp] + NADPH + H+ (R04953, EC 1.1.1.100). Catalysed by 3-oxoacyl-[acyl-carrier protein] reductase: N7E02_00130, N7E02_05920, N7E02_06030, N7E02_06160, N7E02_06260, N7E02_13940, N7E02_21840, fabG.
7. (3R)-3-Hydroxyhexanoyl-[acyl-carrier protein] => trans-Hex-2-enoyl-[acp]. (3R)-3-Hydroxyhexanoyl-[acyl-carrier protein] <=> trans-Hex-2-enoyl-[acp] + H2O (R04954, EC 4.2.1.59). Catalysed by 3-hydroxyacyl-[acyl-carrier protein] dehydratase / trans-2-decenoyl-[acyl-carrier protein] isomerase: fabA; 3-hydroxyacyl-[acyl-carrier-protein] dehydratase: N7E02_26005, fabZ.
8. trans-Hex-2-enoyl-[acp] => Hexanoyl-[acp]. Hexanoyl-[acp] + NAD+ <=> trans-Hex-2-enoyl-[acp] + NADH + H+ (R04955, EC 1.3.1.9). Catalysed by enoyl-[acyl-carrier protein] reductase I: fabI. Alternatively: Hexanoyl-[acp] + NADP+ <=> trans-Hex-2-enoyl-[acp] + NADPH + H+ (R04956, EC 1.3.1.10). Catalysed by enoyl-[acyl-carrier protein] reductase I: fabI.
9. Hexanoyl-[acp] + Malonyl-[acyl-carrier protein] => 3-Oxooctanoyl-[acp]. Hexanoyl-[acp] + Malonyl-[acyl-carrier protein] <=> 3-Oxooctanoyl-[acp] + CO2 + Acyl-carrier protein (R04957, EC 2.3.1.179, 2.3.1.41). Catalysed by 3-oxoacyl-[acyl-carrier-protein] synthase I: fabB; 3-oxoacyl-[acyl-carrier-protein] synthase II: fabF, N7E02_25995.
10. 3-Oxooctanoyl-[acp] => (3R)-3-Hydroxyoctanoyl-[acyl-carrier protein]. (3R)-3-Hydroxyoctanoyl-[acyl-carrier protein] + NADP+ <=> 3-Oxooctanoyl-[acp] + NADPH + H+ (R04536, EC 1.1.1.100). Catalysed by 3-oxoacyl-[acyl-carrier protein] reductase: N7E02_00130, N7E02_05920, N7E02_06030, N7E02_06160, N7E02_06260, N7E02_13940, N7E02_21840, fabG.
11. (3R)-3-Hydroxyoctanoyl-[acyl-carrier protein] => trans-Oct-2-enoyl-[acp]. (3R)-3-Hydroxyoctanoyl-[acyl-carrier protein] <=> trans-Oct-2-enoyl-[acp] + H2O (R04537, EC 4.2.1.59). Catalysed by 3-hydroxyacyl-[acyl-carrier protein] dehydratase / trans-2-decenoyl-[acyl-carrier protein] isomerase: fabA; 3-hydroxyacyl-[acyl-carrier-protein] dehydratase: N7E02_26005, fabZ.
12. trans-Oct-2-enoyl-[acp] => Octanoyl-[acp]. Octanoyl-[acp] + NAD+ <=> trans-Oct-2-enoyl-[acp] + NADH + H+ (R04958, EC 1.3.1.9). Catalysed by enoyl-[acyl-carrier protein] reductase I: fabI. Alternatively: Octanoyl-[acp] + NADP+ <=> trans-Oct-2-enoyl-[acp] + NADPH + H+ (R04959, EC 1.3.1.10). Catalysed by enoyl-[acyl-carrier protein] reductase I: fabI.
13. Octanoyl-[acp] + Malonyl-[acyl-carrier protein] => 3-Oxodecanoyl-[acp]. Octanoyl-[acp] + Malonyl-[acyl-carrier protein] <=> 3-Oxodecanoyl-[acp] + CO2 + Acyl-carrier protein (R04960, EC 2.3.1.179, 2.3.1.41). Catalysed by 3-oxoacyl-[acyl-carrier-protein] synthase I: fabB; 3-oxoacyl-[acyl-carrier-protein] synthase II: fabF, N7E02_25995.
14. 3-Oxodecanoyl-[acp] => (3R)-3-Hydroxydecanoyl-[acyl-carrier protein]. (3R)-3-Hydroxydecanoyl-[acyl-carrier protein] + NADP+ <=> 3-Oxodecanoyl-[acp] + NADPH (R04534, EC 1.1.1.100). Catalysed by 3-oxoacyl-[acyl-carrier protein] reductase: N7E02_00130, N7E02_05920, N7E02_06030, N7E02_06160, N7E02_06260, N7E02_13940, N7E02_21840, fabG.
15. (3R)-3-Hydroxydecanoyl-[acyl-carrier protein] => trans-Dec-2-enoyl-[acp]. (3R)-3-Hydroxydecanoyl-[acyl-carrier protein] <=> trans-Dec-2-enoyl-[acp] + H2O (R04535, EC 4.2.1.59). Catalysed by 3-hydroxyacyl-[acyl-carrier protein] dehydratase / trans-2-decenoyl-[acyl-carrier protein] isomerase: fabA; 3-hydroxyacyl-[acyl-carrier-protein] dehydratase: N7E02_26005, fabZ.
16. trans-Dec-2-enoyl-[acp] => Decanoyl-[acp]. Decanoyl-[acp] + NAD+ <=> trans-Dec-2-enoyl-[acp] + NADH + H+ (R04961, EC 1.3.1.9). Catalysed by enoyl-[acyl-carrier protein] reductase I: fabI. Alternatively: Decanoyl-[acp] + NADP+ <=> trans-Dec-2-enoyl-[acp] + NADPH + H+ (R04962, EC 1.3.1.10). Catalysed by enoyl-[acyl-carrier protein] reductase I: fabI.
17. Decanoyl-[acp] + Malonyl-[acyl-carrier protein] => 3-Oxododecanoyl-[acp]. Decanoyl-[acp] + Malonyl-[acyl-carrier protein] <=> 3-Oxododecanoyl-[acp] + CO2 + Acyl-carrier protein (R04963, EC 2.3.1.179, 2.3.1.41). Catalysed by 3-oxoacyl-[acyl-carrier-protein] synthase I: fabB; 3-oxoacyl-[acyl-carrier-protein] synthase II: fabF, N7E02_25995.
18. 3-Oxododecanoyl-[acp] => (3R)-3-Hydroxydodecanoyl-[acyl-carrier protein]. (3R)-3-Hydroxydodecanoyl-[acyl-carrier protein] + NADP+ <=> 3-Oxododecanoyl-[acp] + NADPH + H+ (R04964, EC 1.1.1.100). Catalysed by 3-oxoacyl-[acyl-carrier protein] reductase: N7E02_00130, N7E02_05920, N7E02_06030, N7E02_06160, N7E02_06260, N7E02_13940, N7E02_21840, fabG.
19. (3R)-3-Hydroxydodecanoyl-[acyl-carrier protein] => trans-Dodec-2-enoyl-[acp]. (3R)-3-Hydroxydodecanoyl-[acyl-carrier protein] <=> trans-Dodec-2-enoyl-[acp] + H2O (R04965, EC 4.2.1.59). Catalysed by 3-hydroxyacyl-[acyl-carrier protein] dehydratase / trans-2-decenoyl-[acyl-carrier protein] isomerase: fabA; 3-hydroxyacyl-[acyl-carrier-protein] dehydratase: N7E02_26005, fabZ.
20. trans-Dodec-2-enoyl-[acp] => Dodecanoyl-[acyl-carrier protein]. Dodecanoyl-[acyl-carrier protein] + NAD+ <=> trans-Dodec-2-enoyl-[acp] + NADH + H+ (R04724, EC 1.3.1.9). Catalysed by enoyl-[acyl-carrier protein] reductase I: fabI. Alternatively: Dodecanoyl-[acyl-carrier protein] + NADP+ <=> trans-Dodec-2-enoyl-[acp] + NADPH + H+ (R04725, EC 1.3.1.10). Catalysed by enoyl-[acyl-carrier protein] reductase I: fabI.
21. Dodecanoyl-[acyl-carrier protein] + Malonyl-[acyl-carrier protein] => 3-Oxotetradecanoyl-[acp]. Dodecanoyl-[acyl-carrier protein] + Malonyl-[acyl-carrier protein] <=> 3-Oxotetradecanoyl-[acp] + CO2 + Acyl-carrier protein (R04726, EC 2.3.1.179, 2.3.1.41). Catalysed by 3-oxoacyl-[acyl-carrier-protein] synthase I: fabB; 3-oxoacyl-[acyl-carrier-protein] synthase II: fabF, N7E02_25995.
22. 3-Oxotetradecanoyl-[acp] => (3R)-3-Hydroxytetradecanoyl-[acyl-carrier protein]. (3R)-3-Hydroxytetradecanoyl-[acyl-carrier protein] + NADP+ <=> 3-Oxotetradecanoyl-[acp] + NADPH + H+ (R04566, EC 1.1.1.100). Catalysed by 3-oxoacyl-[acyl-carrier protein] reductase: N7E02_00130, N7E02_05920, N7E02_06030, N7E02_06160, N7E02_06260, N7E02_13940, N7E02_21840, fabG.
23. (3R)-3-Hydroxytetradecanoyl-[acyl-carrier protein] => trans-Tetradec-2-enoyl-[acp]. (3R)-3-Hydroxytetradecanoyl-[acyl-carrier protein] <=> trans-Tetradec-2-enoyl-[acp] + H2O (R04568, EC 4.2.1.59). Catalysed by 3-hydroxyacyl-[acyl-carrier protein] dehydratase / trans-2-decenoyl-[acyl-carrier protein] isomerase: fabA; 3-hydroxyacyl-[acyl-carrier-protein] dehydratase: N7E02_26005, fabZ.
24. trans-Tetradec-2-enoyl-[acp] => Tetradecanoyl-[acp]. Tetradecanoyl-[acp] + NAD+ <=> trans-Tetradec-2-enoyl-[acp] + NADH + H+ (R04966, EC 1.3.1.9). Catalysed by enoyl-[acyl-carrier protein] reductase I: fabI. Alternatively: Tetradecanoyl-[acp] + NADP+ <=> trans-Tetradec-2-enoyl-[acp] + NADPH + H+ (R04967, EC 1.3.1.10). Catalysed by enoyl-[acyl-carrier protein] reductase I: fabI.
25. Tetradecanoyl-[acp] + Malonyl-[acyl-carrier protein] => 3-Oxohexadecanoyl-[acp]. Tetradecanoyl-[acp] + Malonyl-[acyl-carrier protein] <=> 3-Oxohexadecanoyl-[acp] + CO2 + Acyl-carrier protein (R04968, EC 2.3.1.179, 2.3.1.41). Catalysed by 3-oxoacyl-[acyl-carrier-protein] synthase I: fabB; 3-oxoacyl-[acyl-carrier-protein] synthase II: fabF, N7E02_25995.
26. 3-Oxohexadecanoyl-[acp] => (3R)-3-Hydroxypalmitoyl-[acyl-carrier protein]. (3R)-3-Hydroxypalmitoyl-[acyl-carrier protein] + NADP+ <=> 3-Oxohexadecanoyl-[acp] + NADPH + H+ (R04543, EC 1.1.1.100). Catalysed by 3-oxoacyl-[acyl-carrier protein] reductase: N7E02_00130, N7E02_05920, N7E02_06030, N7E02_06160, N7E02_06260, N7E02_13940, N7E02_21840, fabG.
27. (3R)-3-Hydroxypalmitoyl-[acyl-carrier protein] => trans-Hexadec-2-enoyl-[acp]. (3R)-3-Hydroxypalmitoyl-[acyl-carrier protein] <=> trans-Hexadec-2-enoyl-[acp] + H2O (R04544, EC 4.2.1.59). Catalysed by 3-hydroxyacyl-[acyl-carrier protein] dehydratase / trans-2-decenoyl-[acyl-carrier protein] isomerase: fabA; 3-hydroxyacyl-[acyl-carrier-protein] dehydratase: N7E02_26005, fabZ.
28. trans-Hexadec-2-enoyl-[acp] => Hexadecanoyl-[acp]. Hexadecanoyl-[acp] + NAD+ <=> trans-Hexadec-2-enoyl-[acp] + NADH + H+ (R04969, EC 1.3.1.9). Catalysed by enoyl-[acyl-carrier protein] reductase I: fabI. Alternatively: Hexadecanoyl-[acp] + NADP+ <=> trans-Hexadec-2-enoyl-[acp] + NADPH + H+ (R04970, EC 1.3.1.10). Catalysed by enoyl-[acyl-carrier protein] reductase I: fabI.

beta-Oxidation (module M00087, partly present):
1. Palmitoyl-CoA => trans-Hexadec-2-enoyl-CoA. Palmitoyl-CoA + FAD <=> trans-Hexadec-2-enoyl-CoA + FADH2 (R01279, EC 1.3.8.7). Catalysed by acyl-CoA dehydrogenase: N7E02_01635, N7E02_14435.
2. trans-Hexadec-2-enoyl-CoA <=> (S)-3-Hydroxyhexadecanoyl-CoA. (S)-3-Hydroxyhexadecanoyl-CoA <=> trans-Hexadec-2-enoyl-CoA + H2O (R04738, EC 4.2.1.17). Catalysed by enoyl-CoA hydratase: N7E02_17655; 3-hydroxyacyl-CoA dehydrogenase / enoyl-CoA hydratase / 3-hydroxybutyryl-CoA epimerase: N7E02_18595.
3. (S)-3-Hydroxyhexadecanoyl-CoA <=> 3-Oxopalmitoyl-CoA. (S)-3-Hydroxyhexadecanoyl-CoA + NAD+ <=> 3-Oxopalmitoyl-CoA + NADH + H+ (R04737, EC 1.1.1.35). Catalysed by 3-hydroxyacyl-CoA dehydrogenase / enoyl-CoA hydratase / 3-hydroxybutyryl-CoA epimerase: N7E02_18595.
4. 3-Oxopalmitoyl-CoA <=> Tetradecanoyl-CoA + Acetyl-CoA. Reaction R03991. No gene is listed for this step.
5. Tetradecanoyl-CoA => trans-Tetradec-2-enoyl-CoA. Tetradecanoyl-CoA + FAD <=> trans-Tetradec-2-enoyl-CoA + FADH2 (R03990, EC 1.3.8.7). Catalysed by acyl-CoA dehydrogenase: N7E02_01635, N7E02_14435.
6. trans-Tetradec-2-enoyl-CoA <=> (S)-3-Hydroxytetradecanoyl-CoA. (S)-3-Hydroxytetradecanoyl-CoA <=> trans-Tetradec-2-enoyl-CoA + H2O (R04740, EC 4.2.1.17). Catalysed by enoyl-CoA hydratase: N7E02_17655; 3-hydroxyacyl-CoA dehydrogenase / enoyl-CoA hydratase / 3-hydroxybutyryl-CoA epimerase: N7E02_18595.
7. (S)-3-Hydroxytetradecanoyl-CoA <=> 3-Oxotetradecanoyl-CoA. (S)-3-Hydroxytetradecanoyl-CoA + NAD+ <=> 3-Oxotetradecanoyl-CoA + NADH (R04739, EC 1.1.1.35). Catalysed by 3-hydroxyacyl-CoA dehydrogenase / enoyl-CoA hydratase / 3-hydroxybutyryl-CoA epimerase: N7E02_18595.
8. 3-Oxotetradecanoyl-CoA <=> Lauroyl-CoA + Acetyl-CoA. Reaction R03858. No gene is listed for this step.
9. Lauroyl-CoA => 2-trans-Dodecenoyl-CoA. Lauroyl-CoA + FAD <=> 2-trans-Dodecenoyl-CoA + FADH2 (R03857, EC 1.3.8.7). Catalysed by acyl-CoA dehydrogenase: N7E02_01635, N7E02_14435.
10. 2-trans-Dodecenoyl-CoA <=> (S)-3-Hydroxydodecanoyl-CoA. (S)-3-Hydroxydodecanoyl-CoA <=> 2-trans-Dodecenoyl-CoA + H2O (R04170, EC 4.2.1.17). Catalysed by enoyl-CoA hydratase: N7E02_17655; 3-hydroxyacyl-CoA dehydrogenase / enoyl-CoA hydratase / 3-hydroxybutyryl-CoA epimerase: N7E02_18595.
11. (S)-3-Hydroxydodecanoyl-CoA <=> 3-Oxododecanoyl-CoA. (S)-3-Hydroxydodecanoyl-CoA + NAD+ <=> 3-Oxododecanoyl-CoA + NADH + H+ (R04741, EC 1.1.1.35). Catalysed by 3-hydroxyacyl-CoA dehydrogenase / enoyl-CoA hydratase / 3-hydroxybutyryl-CoA epimerase: N7E02_18595.
12. 3-Oxododecanoyl-CoA <=> Decanoyl-CoA + Acetyl-CoA. Reaction R04742. No gene is listed for this step.
13. Decanoyl-CoA => trans-Dec-2-enoyl-CoA. Decanoyl-CoA + FAD <=> trans-Dec-2-enoyl-CoA + FADH2 (R04754, EC 1.3.8.7). Catalysed by acyl-CoA dehydrogenase: N7E02_01635, N7E02_14435.
14. trans-Dec-2-enoyl-CoA <=> (S)-Hydroxydecanoyl-CoA. (S)-Hydroxydecanoyl-CoA <=> trans-Dec-2-enoyl-CoA + H2O (R04744, EC 4.2.1.17). Catalysed by enoyl-CoA hydratase: N7E02_17655; 3-hydroxyacyl-CoA dehydrogenase / enoyl-CoA hydratase / 3-hydroxybutyryl-CoA epimerase: N7E02_18595.
15. (S)-Hydroxydecanoyl-CoA <=> 3-Oxodecanoyl-CoA. Reaction R04743. No gene is listed for this step.
16. 3-Oxodecanoyl-CoA <=> Octanoyl-CoA + Acetyl-CoA. Reaction R03778. No gene is listed for this step.
17. Octanoyl-CoA => trans-Oct-2-enoyl-CoA. Octanoyl-CoA + FAD <=> trans-Oct-2-enoyl-CoA + FADH2 (R03777, EC 1.3.8.7). Catalysed by acyl-CoA dehydrogenase: N7E02_01635, N7E02_14435.
18. trans-Oct-2-enoyl-CoA <=> (S)-3-Hydroxyoctanoyl-CoA. (S)-3-Hydroxyoctanoyl-CoA <=> trans-Oct-2-enoyl-CoA + H2O (R04746, EC 4.2.1.17). Catalysed by enoyl-CoA hydratase: N7E02_17655; 3-hydroxyacyl-CoA dehydrogenase / enoyl-CoA hydratase / 3-hydroxybutyryl-CoA epimerase: N7E02_18595.
19. (S)-3-Hydroxyoctanoyl-CoA <=> 3-Oxooctanoyl-CoA. (S)-3-Hydroxyoctanoyl-CoA + NAD+ <=> 3-Oxooctanoyl-CoA + NADH + H+ (R04745, EC 1.1.1.35). Catalysed by 3-hydroxyacyl-CoA dehydrogenase / enoyl-CoA hydratase / 3-hydroxybutyryl-CoA epimerase: N7E02_18595.
20. 3-Oxooctanoyl-CoA <=> Hexanoyl-CoA + Acetyl-CoA. Reaction R04747. No gene is listed for this step.
21. Hexanoyl-CoA => trans-Hex-2-enoyl-CoA. Hexanoyl-CoA + FAD <=> trans-Hex-2-enoyl-CoA + FADH2 (R04751, EC 1.3.8.7). Catalysed by acyl-CoA dehydrogenase: N7E02_01635, N7E02_14435.
22. trans-Hex-2-enoyl-CoA <=> (S)-Hydroxyhexanoyl-CoA. (S)-Hydroxyhexanoyl-CoA <=> trans-Hex-2-enoyl-CoA + H2O (R04749, EC 4.2.1.17). Catalysed by enoyl-CoA hydratase: N7E02_17655; 3-hydroxyacyl-CoA dehydrogenase / enoyl-CoA hydratase / 3-hydroxybutyryl-CoA epimerase: N7E02_18595.
23. (S)-Hydroxyhexanoyl-CoA <=> 3-Oxohexanoyl-CoA. (S)-Hydroxyhexanoyl-CoA + NAD+ <=> 3-Oxohexanoyl-CoA + NADH + H+ (R04748, EC 1.1.1.35). Catalysed by 3-hydroxyacyl-CoA dehydrogenase / enoyl-CoA hydratase / 3-hydroxybutyryl-CoA epimerase: N7E02_18595.
24. 3-Oxohexanoyl-CoA <=> Butanoyl-CoA + Acetyl-CoA. Acetyl-CoA + Butanoyl-CoA <=> CoA + 3-Oxohexanoyl-CoA (R01177, EC 2.3.1.9). Catalysed by acetyl-CoA C-acetyltransferase: N7E02_02955, N7E02_18590.
25. Butanoyl-CoA <=> Crotonoyl-CoA. Butanoyl-CoA + FAD <=> FADH2 + Crotonoyl-CoA (R01175, EC 1.3.8.7). Catalysed by acyl-CoA dehydrogenase: N7E02_01635, N7E02_14435.
26. Crotonoyl-CoA <=> (S)-3-Hydroxybutanoyl-CoA. (S)-3-Hydroxybutanoyl-CoA <=> Crotonoyl-CoA + H2O (R03026, EC 4.2.1.17). Catalysed by enoyl-CoA hydratase: N7E02_17655; 3-hydroxyacyl-CoA dehydrogenase / enoyl-CoA hydratase / 3-hydroxybutyryl-CoA epimerase: N7E02_18595.
27. (S)-3-Hydroxybutanoyl-CoA <=> Acetoacetyl-CoA. (S)-3-Hydroxybutanoyl-CoA + NAD+ <=> Acetoacetyl-CoA + NADH + H+ (R01975, EC 1.1.1.35). Catalysed by 3-hydroxyacyl-CoA dehydrogenase / enoyl-CoA hydratase / 3-hydroxybutyryl-CoA epimerase: N7E02_18595.
28. Acetoacetyl-CoA <=> Acetyl-CoA. 2 Acetyl-CoA <=> CoA + Acetoacetyl-CoA (R00238, EC 2.3.1.9). Catalysed by acetyl-CoA C-acetyltransferase: N7E02_02955, N7E02_18590.

Further reactions:
- Acetyl-CoA => Malonyl-CoA. ATP + Acetyl-CoA + HCO3- <=> ADP + Orthophosphate + Malonyl-CoA (R00742, EC 6.4.1.2). Catalysed by acetyl-CoA carboxylase carboxyl transferase subunit alpha: N7E02_12720; acetyl-CoA carboxylase carboxyl transferase subunit beta: accD (N7E02_15245); acetyl-CoA carboxylase biotin carboxyl carrier protein: accB (N7E02_23740).
- Malonyl-CoA => Malonyl-[acyl-carrier protein]. Malonyl-CoA + Acyl-carrier protein <=> CoA + Malonyl-[acyl-carrier protein] (R01626, EC 2.3.1.39). Catalysed by [acyl-carrier-protein] S-malonyltransferase: fabD (N7E02_22510).
- Hexadecanoic acid => Palmitoyl-CoA. ATP + Hexadecanoic acid + CoA <=> AMP + Palmitoyl-CoA + Diphosphate (R01280, EC 6.2.1.3). Catalysed by long-chain-fatty-acid---CoA ligase: N7E02_18130.
- Hexadecanoyl-[acp] => 3-Oxostearoyl-[acp]. Hexadecanoyl-[acp] + Malonyl-[acyl-carrier protein] <=> 3-Oxostearoyl-[acp] + Acyl-carrier protein + CO2 (R07762, EC 2.3.1.179, 2.3.1.41). Catalysed by 3-oxoacyl-[acyl-carrier-protein] synthase I: fabB; 3-oxoacyl-[acyl-carrier-protein] synthase II: fabF, N7E02_25995.
- 3-Oxostearoyl-[acp] => (3R)-3-Hydroxyoctadecanoyl-[acyl-carrier protein]. 3-Oxostearoyl-[acp] + NADPH + H+ <=> (3R)-3-Hydroxyoctadecanoyl-[acyl-carrier protein] + NADP+ (R07763, EC 1.1.1.100). Catalysed by 3-oxoacyl-[acyl-carrier protein] reductase: N7E02_00130, N7E02_05920, N7E02_06030, N7E02_06160, N7E02_06260, N7E02_13940, N7E02_21840, fabG.
- (3R)-3-Hydroxyoctadecanoyl-[acyl-carrier protein] => (2E)-Octadecenoyl-[acp]. (3R)-3-Hydroxyoctadecanoyl-[acyl-carrier protein] <=> (2E)-Octadecenoyl-[acp] + H2O (R07764, EC 2.3.1.-, 4.2.1.-). Catalysed by 3-hydroxyacyl-[acyl-carrier-protein] dehydratase: N7E02_26005, fabZ.
- (2E)-Octadecenoyl-[acp] => Octadecanoyl-[acyl-carrier protein]. (2E)-Octadecenoyl-[acp] + NADH + H+ <=> Octadecanoyl-[acyl-carrier protein] + NAD+ (R07765, EC 1.3.1.9). Catalysed by enoyl-[acyl-carrier protein] reductase I: fabI.

Modules complete in this genome:
- beta-Oxidation, acyl-CoA synthesis (M00086)
- Fatty acid biosynthesis, elongation (M00083)
